One subsystem of phaeogem Ectocarpus sp6 SP, a genome-scale metabolic model of Ectocarpus: 9 reactions and 15 genes.

1. 3,4-Dihydroxy-2-butanone 4-phosphate synthase
   D-ribulose 5-phosphate → H+ + formate + 1-deoxy-L-glycero-tetrulose 4-phosphate  (cytosol)
   Genes: (Ecto_sp6_S_contig23_7135_1) or (Ecto_sp6_S_contig51_13575_1) or (Ecto_sp6_S_contig6_14763_1) or (Ecto_sp6_S_contig3_9121_1) or (Ecto_sp6_S_contig47_12815_1)

2. 6,7-Dimethyl-8-(1-D-ribityl)lumazine:6,7-dimethyl-8-(1-D-ribityl)
   5-amino-6-(D-ribitylamino)uracil + 1-deoxy-L-glycero-tetrulose 4-phosphate → H+ + 6,7-dimethyl-8-(1-D-ribityl)lumazine + phosphate + 2 H2O  (cytosol)
   Genes: Ecto_sp6_S_contig97_18692_1

3. 6,7-Dimethyl-8-(1-D-ribityl)lumazine:6,7-dimethyl-8-(1-D-ribityl)
   2 6,7-dimethyl-8-(1-D-ribityl)lumazine + H+ → 5-amino-6-(D-ribitylamino)uracil + riboflavin  (cytosol)
   Genes: (Ecto_sp6_S_contig21_6556_1) or (Ecto_sp6_S_contig97_18692_1)

4. ATP:riboflavin 5'-phosphotransferase
   ATP + riboflavin → ADP + H+ + FMN  (cytosol)
   Genes: (Ecto_sp6_S_contig127_2523_1) or (Ecto_sp6_S_contig25_7719_1)

5. ATP:FMN adenylyltransferase
   FMN + ATP + H+ ⇌ diphosphate + FAD  (cytosol)
   Genes: (Ecto_sp6_S_contig149_3932_1) or (Ecto_sp6_S_contig4_11503_1) or (Ecto_sp6_S_contig25_7719_1) or (Ecto_sp6_S_contig127_2523_1)

6. GTP 7,8-8,9-dihydrolase (pyrophosphate-forming)
   4 H2O + GTP → 3 H+ + 2 phosphate + 2,5-diamino-6-(5-phospho-D-ribosylamino)pyrimidin-4(3H)-one + formate  (cytosol)
   Genes: (Ecto_sp6_S_contig47_12815_1) or (Ecto_sp6_S_contig35_10420_1) or (Ecto_sp6_S_contig23_7135_1) or (Ecto_sp6_S_contig51_13575_1) or (Ecto_sp6_S_contig6_14763_1) or (Ecto_sp6_S_contig3_9121_1) or (Ecto_sp6_S_contig3_9035_1)

7. 2,5-diamino-6-ribosylamino-4(3H)-pyrimidinone 5'-phosphate reductase
   2,5-diamino-6-(5-phospho-D-ribosylamino)pyrimidin-4(3H)-one + NADH + H+ → 2,5-diamino-6-(5-phospho-D-ribitylamino)pyrimidin-4(3H)-one + NAD+  (cytosol)
   Genes: Ecto_sp6_S_contig6_14763_1

8. 2,5-diamino-6-(5-phosphoribitylamino)pyrimidin-4(3H)-one deaminase
   H+ + 2,5-diamino-6-(5-phospho-D-ribitylamino)pyrimidin-4(3H)-one + H2O → 5-amino-6-(5-phospho-D-ribitylamino)uracil + ammonium  (cytosol)
   Genes: (Ecto_sp6_S_contig6_14763_1) or (Ecto_sp6_S_contig51_13575_1) or (Ecto_sp6_S_contig67_15619_1)

9. pyrimidine phosphatase
   5-amino-6-(5-phospho-D-ribitylamino)uracil + H2O → 5-amino-6-(D-ribitylamino)uracil + phosphate  (cytosol)
   Genes: Ecto_sp6_S_contig14_3587_1

Genes: Ecto_sp6_S_contig23_7135_1, Ecto_sp6_S_contig51_13575_1, Ecto_sp6_S_contig6_14763_1, Ecto_sp6_S_contig3_9121_1, Ecto_sp6_S_contig47_12815_1, Ecto_sp6_S_contig149_3932_1, Ecto_sp6_S_contig4_11503_1, Ecto_sp6_S_contig25_7719_1, Ecto_sp6_S_contig127_2523_1, Ecto_sp6_S_contig35_10420_1, Ecto_sp6_S_contig3_9035_1, Ecto_sp6_S_contig97_18692_1, Ecto_sp6_S_contig21_6556_1, Ecto_sp6_S_contig14_3587_1, Ecto_sp6_S_contig67_15619_1

Subsystem: flavin biosynthesis III (fungi)